Eggerthella lenta DSM 2243 (maitevs/proyecto_redes), a genome-scale metabolic model of Eggerthella lenta DSM 2243: subsystems with one or two reactions
The model file names no subsystems; reactions are grouped by the subsystem or pathway that their identifiers have in BiGG, VMH, KEGG or MetaCyc, so a group may be only a fragment of its pathway.

Methane metabolism
- Formate + NAD+ -> CO2 + NADH in the cytosol. Formate Dehydrogenase (EC 1.2.1.2), encoded by (g.1738.peg.210 or g.1738.peg.2162 or g.1738.peg.3104 or g.1738.peg.1353 or g.1738.peg.2871 or g.1738.peg.1437 or g.1738.peg.335 or g.1738.peg.885 or g.1738.peg.2857 or g.1738.peg.442 or g.1738.peg.269 or g.1738.peg.55 or g.1738.peg.2825 or g.1738.peg.564 or g.1738.peg.477 or g.1738.peg.3172 or g.1738.peg.465) or (g.1738.peg.2984 or g.1738.peg.2605) or (g.1738.peg.2685 or g.1738.peg.2647).

Glutathione metabolism
- L-glutamate + L-cysteinylglycine + H+ -> H2O + Reduced glutathione in the cytosol. Gamma-glutamyltransferase, no gene assigned.
- 2 Reduced glutathione + Hydrogen peroxide -> Oxidized glutathione + 2 H2O in the cytosol. Glutathione Peroxidase, encoded by g.1738.peg.2837.

Nucleotides
- ATP-energy + H+ + Sulfate -> 5-adenylyl sulfate(2-) + Diphosphate in the cytosol. Sulfate Adenylyltransferase (EC 2.7.7.4), encoded by 479437.5.1804_11.peg or 479437.5.1805_4.peg.

Selenoamino acid metabolism
- ATP-energy + H2O + Selenide -> AMP + phosphate + Selenophosphate in the cytosol. Selenophosphate Synthase (EC 2.7.9.3), encoded by g.1738.peg.2183.

Fatty Acid Degradation
- Crotonoyl-CoA(4-) + H+ + NADH <-> Butanoyl-CoA + NAD+ in the cytosol. Acyl-CoA dehydrogenase (butanoyl-CoA) (EC 1.3.1.44, 1.3.1.9, 1.3.99.2), encoded by g.1738.peg.2527.

Lipids
- 2 (R)2-methylbutyrylCoA + O2 -> 2 2-methylcrotonoyl-CoA(4-) + 2 H2O in the cytosol. (S)-2-methylbutanoyl-CoA:oxygen 2,3-oxidoreductase (EC 1.3.99.2), encoded by g.1738.peg.2527.
- 7 Isopentenyl diphosphate + Trans,trans,cis-geranylgeranyl diphosphate -> 7 Diphosphate + Undecaprenyl diphosphate in the cytosol. Di-trans,poly-cis-Decaprenyl-diphosphate:isopentenyl-diphosphate, encoded by g.1738.peg.2367.

Vitamin B12 metabolism
- Adenosyl cobinamide + GTP -> Adenosyl cobinamide phosphate + GDP + H+ in the cytosol. Adenosyl cobinamide kinase (GTP), no gene assigned.

Nitrogen metabolism
- Allophanate + 3 H+ + H2O -> 2 CO2 + 2 Ammonium in the cytosol. Allophanate hydrolase (EC 3.5.1.54), encoded by g.1738.peg.946 and g.1738.peg.808.
- CO2 + H2O <-> H+ + Bicarbonate in the cytosol. Carboxylic Acid Dissociation, encoded by g.1738.peg.367.

Porphyrin and chlorophyll metabolism
- ATP-energy + Cob(I)yrinate a,c diamide + H+ -> Adenosyl cobyrinate diamide + Triphosphate(5-) in the cytosol. Cob(I)yrinic acid a,c-diamide adenosyltransferase (EC 2.5.1.17), encoded by 479437.5.1047_31.peg.

Purine synthesis
- ATP-energy + Glycine + 5-Phospho-beta-D-ribosylamine -> ADP + N1-(5-Phospho-D-ribosyl)glycinamide + H+ + phosphate in the cytosol. Phosphoribosylglycinamide synthetase, encoded by 479437.5.35.peg.
- 10-Formyltetrahydrofolate + N1-(5-Phospho-D-ribosyl)glycinamide -> N2-Formyl-N1-(5-phospho-D-ribosyl)glycinamide + H+ + 5,6,7,8-Tetrahydrofolate in the cytosol. Phosphoribosylglycinamide formyltransferase, irreversible, encoded by 479437.5.763_3.peg.

TCA cycle
- ATP-energy + Bicarbonate + Pyruvate -> ADP + H+ + Oxaloacetate + phosphate in the cytosol. Pyruvate carboxylase (EC 6.4.1.1), encoded by g.1738.peg.2766.

Central Metabolism
- ATP-energy + phosphate + Pyruvate -> AMP + H+ + Phosphoenolpyruvate + Diphosphate in the cytosol. Pyruvate,phosphate dikinase. (EC 2.7.9.1), encoded by g.1738.peg.1881.

Energy Production and Conversion
- H+ + Pyruvate + Thiamine diphosphate -> CO2 + Hydroxy ethyl Thiamin diphosphate in the cytosol. Pyruvatethiamin diphosphate acetaldehydetransferase, encoded by g.1738.peg.2578 and g.1738.peg.2802.

Amino Acid Metabolism
- (S)-2-Acetolactate + Thiamine diphosphate <-> Hydroxy ethyl Thiamin diphosphate + Pyruvate in the cytosol. 2-Acetolactate pyruvate-lyase (carboxylating) (EC 2.2.1.6), encoded by 479437.5.1941_7.peg or 479437.5.1942_6.peg.
- Glyceraldehyde 3-phosphate + L-glutamine + D-ribulose 5-phosphate(2-) -> L-glutamate + H+ + 3 H2O + phosphate + Pyridoxal 5-phosphate in the cytosol. Pyridoxine biosynthesis glutamine amidotransferase, encoded by g.1738.peg.2311 or g.1738.peg.2873.

Pyruvate Met
- Acetyl phosphate + H2O -> Acetate + H+ + phosphate in the cytosol. Acylphosphatase (2) (EC 3.6.1.7), encoded by g.1738.peg.418.

Teichoic acid biosynthesis
- CTP + Glycerol 3-phosphate + H+ -> CDP-glycerol + Diphosphate in the cytosol. Glycerol-3-phosphate cytidylyltransferase (EC 2.7.7.39), no gene assigned.
- All-trans-Hexaprenyl diphosphate + Isopentenyl diphosphate -> All-trans-Heptaprenyl diphosphate + Diphosphate in the cytosol. Trans-hexaprenyltranstransferase (EC 2.5.1.-), encoded by unknown gene and g.1738.peg.1696.

Amino acids and related molecules
- 2-Oxoglutarate + L-Histidinol phosphate <-> L-glutamate + 3-(Imidazol-4-yl)-2-oxopropyl phosphate in the cytosol. Histidinol-phosphate aminotransferase (EC 2.6.1.9), encoded by 479437.5.1110_9.peg.

Gluconeogenesis
- S-Acetyldihydrolipoamide + CoA <-> Acetyl-CoA + Dihydrolipoamide in the cytosol. Pyruvate dehydrogenase (dihydrolipoamide) reversible (EC 2.3.1.12, 2.3.1.168), no gene assigned.

Redox Metabolism
- 2 H+ [cytosol] + Menaquinol 8 [cytosol] + 0.5 O2 [cytosol] -> 2 H+ [extracellular] + H2O [cytosol] + Menaquinone 8 [cytosol]. Cytochrome oxidase bd (menaquinol-8: 2 protons), encoded by 479437.5.250.peg or 479437.5.251.peg.

Ubiquinone Biosynthesis
- 2-Octaprenyl-6-methoxy-1,4-benzoquinone + S-Adenosyl-L-methionine -> 2-Octaprenyl-3-methyl-6-methoxy-1,4-benzoquinone + S-Adenosyl-L-homocysteine + H+ in the cytosol. URFGTT (EC 2.1.1.163, 2.1.1.201), encoded by 479437.5.2912_13.peg.

Nucleotide Metabolism
- AMP + Triphosphate(5-) <-> ADP + Diphosphate in the cytosol. Adenylate kinase (Inorganic triphosphate) (EC 2.7.4.3), encoded by g.1738.peg.2998.
- ATP-energy + Ammonium + UTP -> ADP + CTP + 2 H+ + phosphate in the cytosol. CTP Synthase (NH3) (EC 6.3.4.2), encoded by g.1738.peg.1304.

Biotin metabolism
- Biotinyl-5-AMP + Diphosphate -> ATP-energy + Biotin + H+ in the cytosol. Biotin-[acetyl-CoA-carboxylase] ligase, irreversible, encoded by g.1738.peg.563 or g.1738.peg.2568.
- Holocarboxylase (biotin covalent bound to Lys residue of apoC) + ATP-energy + Bicarbonate -> ADP + Carboxybiotin-carboxyl-carrier protein + H+ + phosphate in the cytosol. Biotin-carboxyl-carrier-protein carbon-dioxide ligase ADP-forming, irreversible, encoded by g.1738.peg.785 and g.1738.peg.2243 and g.1738.peg.2568 and (g.1738.peg.563 or g.1738.peg.2568).

Pyrimidine metabolism
- CTP + H+ + H2O -> Ammonium + UTP in the cytosol. DCTP deaminase (EC 3.5.4.13), encoded by g.1738.peg.1827.

Folate biosynthesis
- 2-Amino-4-hydroxy-6-hydroxymethyl-7,8-dihydropteridine + 4-Aminobenzoate -> Dihydropteroate + H2O in the cytosol. Dihydropteroate synthase, encoded by g.1738.peg.145.

Fructose and mannose metabolism
- D-Fructose 1-phosphate <-> Dihydroxyacetone phosphate + D-Glyceraldehyde in the cytosol. D-Fructose 1-Phosphate D-Glyceraldehyde-3-Phosphate-Lyase (EC 4.1.2.13), encoded by g.1738.peg.1578.

Heme synthesis
- Fe2+ + Protoporphyrin -> 2 H+ + Protoheme in the cytosol. Ferrochelatase, Cytosol, encoded by g.1738.peg.1155.

N-Glycan biosynthesis
- Farnesyl diphosphate + Isopentenyl diphosphate -> Diphosphate + Trans,trans,cis-geranylgeranyl diphosphate in the cytosol. Farnesyltranstransferase (Trans, Trans, Cis-Geranylgeranyl Diphosphate-Generating) (EC 2.5.1.-), encoded by g.1738.peg.2367.

Peptidoglycan biosynthesis
- ATP-energy + Ammonium + Undecaprenyl-diphospho-N-acetylmuramoyl-(N-acetylglucosamine)-L-ala-D-glu-meso-2,6-diaminopimeloyl-D-ala-D-ala -> ADP + H+ + phosphate + Undecaprenyl-diphospho-N-acetylmuramoyl-(N-acetylglucosamine)-L-alanyl-D-glutaminyl-meso-2,6-diaminopimeloyl-D-alanyl-D-alanine in the cytosol. Glutamine synthetase (uaagmda) (EC 6.3.1.2), encoded by g.1738.peg.2290.

Alternate Carbon and Nitrogen source, Dipeptide Metabolism
- Glycylphenylalanine + H2O <-> Glycine + L-phenylalanine in the cytosol. Hydrolysis of Glycylphenylalanine (EC 3.4.11.2, 3.4.13), encoded by (g.1738.peg.2002 or g.1738.peg.3131) or g.1738.peg.2730.

Purine metabolism
- ATP-energy + IDP(3-) <-> ADP + ITP(3-) in the cytosol. Nucleoside-Diphosphate Kinase (ATP:IDP) (EC 2.7.4.6), encoded by g.1738.peg.1717.
- Allantoin [extracellular] + H+ [extracellular] <-> Allantoin [cytosol] + H+ [cytosol]. Allatoin transport in via proton symport, encoded by g.1738.peg.1141 or g.1738.peg.693.

Pyrimidine synthesis
- Orotate + 5-Phospho-alpha-D-ribose 1-diphosphate -> Orotidine 5-phosphate + Diphosphate in the cytosol. Orotidine-5'-phosphate pyrophosphate phosphoribosyltransferase, encoded by 479437.5.301_13.peg.

Anaplerotic Reactions
- H2O + Diphosphate -> H+ + 2 phosphate in the cytosol. Inorganic Diphosphatase (EC 3.6.1.1), encoded by g.1738.peg.1206.
- ATP-energy + Oxaloacetate -> ADP + CO2 + Phosphoenolpyruvate in the cytosol. Phosphoenolpyruvate carboxykinase (EC 4.1.1.49), no gene assigned.

CoA Biosynthesis
- D-4-Phosphopantothenate + ATP-energy + L-cysteine -> N-((R)-4-Phosphopantothenoyl)-L-cysteine + AMP + H+ + Diphosphate in the cytosol. Phosphopantothenate-Cysteine Ligase (EC 6.3.2, 6.3.2.5), encoded by g.1738.peg.1927.

Cofactor and Prosthetic Group Metabolism
- Hydrogen peroxide + Reduced thioredoxin -> 2 H2O + Oxidized thioredoxin in the cytosol. Hydrogen peroxide reductase (thioredoxin) (EC 1.11.1.15, 1.11.1.16), encoded by g.1738.peg.2056.

Thiamine metabolism
- ATP-energy + Thiamin -> AMP + H+ + Thiamine diphosphate in the cytosol. Thiamin Pyrophosphokinase (Ec 2.7.6.2), encoded by g.1738.peg.2788.
- 5-amino-1-(5-phospho-D-ribosyl)imidazole + H2O -> 4-Amino-5-hydroxymethyl-2-methylpyrimidine + Glycolaldehyde + 0.5 O2 + phosphate in the cytosol. 4-amino-5-hydroxymethyl-2-methylpyrimidine synthetase, encoded by g.1738.peg.2863.

Aminosugars metabolism
- UDP-N-acetyl-alpha-D-glucosamine(2-) <-> UDP-N-acetyl-D-galactosamine(2-) in the cytosol. UDP-N-Acetylglucosamine 4-Epimerase (EC 5.1.3.2, 5.1.3.7), encoded by g.1738.peg.223.

ROS Detoxification
- 2 Hydrogen peroxide -> 2 H2O + O2 in the cytosol. Hydrogen-Peroxide:Hydrogen-Peroxide Oxidoreductase Ec:1.11.1.6, encoded by g.1738.peg.185.

Nicotinate and nicotinamide metabolism
- H+ + Nicotinate + 5-Phospho-alpha-D-ribose 1-diphosphate -> Nicotinate-D-ribonucleotide + Diphosphate in the cytosol. NAPRTase (EC 2.4.2.11), encoded by g.1738.peg.2557.

Purine catabolism
- 5-amino-1-(5-phospho-D-ribosyl)imidazole-4-carboxylate + H+ -> 5-amino-1-(5-phospho-D-ribosyl)imidazole + CO2 in the cytosol. 5aizc decarboxylase, encoded by g.1738.peg.36.

Tyrosine metabolism
- 5-Carboxy-2-oxohept-3-enedioate + H+ -> 2-Hydroxyhepta-2-4-dienedioate + CO2 in the cytosol. 5 carboxy 2 oxohept 3 enedioate decarboxylation, encoded by g.1738.peg.740.
- S-Adenosyl-L-methionine + NADPH + L-tyrosine <-> 5-Deoxyadenosine + H+ + Iminoglycine + L-methionine + NADP+ + P-Cresol in the cytosol. 2-iminoacetate synthase, encoded by 479437.5.1802.peg.

UREA CYCLE
- N(2)-acetyl-L-ornithine + H2O <-> Acetate + L-Ornithine in the cytosol. Acetylornithine deacetylase, reversible, encoded by 479437.5.2415.peg.

Methylglyoxal Metabolism
- H2O + (R)-S-lactoylglutathionate(1-) -> Reduced glutathione + H+ + D-lactate in the cytosol. Hydroxyacylglutathione Hydrolase (EC 3.1.2.6), encoded by g.1738.peg.2997.

Phenylalanine metabolism
- L-Arogenate + Oxaloacetate <-> L-aspartate + Prephenate in the cytosol. L-arogenate:2-oxoglutarate aminotransferase, encoded by 479437.5.1110_20.peg or 479437.5.164_21.peg or 479437.5.196_21_16.peg or 479437.5.196_21_16.peg.

NAD Metabolism
- H2O + Nicotinate-D-ribonucleotide -> Nicotinate-D-ribonucleoside + phosphate in the cytosol. Nicotinate D-Ribonucleotide Phosphohydrolase (EC 3.1.3.-, 3.1.3.5), encoded by g.1738.peg.582.

Vitamin B2 metabolism
- H2O + NMN -> phosphate + N-Ribosylnicotinamide in the cytosol. 5-Nucleotidase (dTMP) (EC 3.1.3.35, 3.1.3.5, 3.1.3.89), encoded by g.1738.peg.582.

Nitrate Reduction Pathway
- 6 Ferricytochrome c + 2 H2O + Ammonium <-> 6 Ferrocytochrome C + 8 H+ + Nitrite in the cytosol. Cytochrome c nitrite reductase, encoded by g.1738.peg.2531.

aminophosphonate metabolism
- H2O + Phosphonoacetaldehyde -> Acetaldehyde + phosphate in the cytosol. Phosphonoacetaldehyde hydrolase, encoded by g.1738.peg.1182.

Pentose and glucuronate interconversions
- L-Ribulose 5-phosphate <-> L-Xylulose 5-phosphate in the cytosol. L-ribulose-5-phosphate 3-epimerase, encoded by 479437.5.1392_38.peg.
- H2O + 2 NAD+ + UDPglucose <-> 3 H+ + 2 NADH + UDP-D-glucuronate in the cytosol. UDPglucoseNAD+ oxidoreductase, encoded by g.1738.peg.2573.

Lipopolysaccharide biosynthesis
- DTDP-4-dehydro-6-deoxy-L-mannose(2-) + H+ + NADPH <-> DTDP-L-rhamnose + NADP+ in the cytosol. DTDP-4-dehydrorhamnose reductase, reversible, encoded by g.1738.peg.2991.

Coenzymes and prosthetic groups
- 2-Demethylmenaquinone 7 + CO2 + NADH + Diphosphate -> 1,4-Dihydroxy-2-naphthoate + All-trans-Heptaprenyl diphosphate + NAD+ in the cytosol. 1,4-dihydroxy-2-naphthoate polyprenyltransferase, no gene assigned.

Glycerolipid metabolism
- ATP-energy + Glycerone -> ADP + Dihydroxyacetone phosphate + H+ in the cytosol. Dihydroxyacetone kinase (EC 2.7.1.29), encoded by g.1738.peg.1794 or g.1738.peg.1563.

Citrate cycle (TCA cycle)
- Isocitrate + NAD+ <-> 2-Oxoglutarate + CO2 + NADH in the cytosol. Isocitrate dehydrogenase NAD (EC 1.1.1.286, 1.1.1.41), encoded by 479437.5.2407_8.peg.

Wood Ljungadhl Pathway
- 5-Methyltetrahydrofolate + Corrinoid Iron sulfur protein <-> Methylcorrinoid iron sulfur protein + 5,6,7,8-Tetrahydrofolate in the cytosol. Methyltetrahydrofolate:corrinoid/iron-sulfur protein methyltransferase (MeTr), no gene assigned.
- CO2 + CoA + Reduced-Ferredoxin + Methylcorrinoid iron sulfur protein -> Acetyl-CoA + Corrinoid Iron sulfur protein + Oxidized-Ferredoxin + H+ + H2O in the cytosol. CODH/Acetyl-CoA synthase (Wood-Ljundahl), no gene assigned.

Vitamins and Cofactor Biosynthesis
- H+ + O-Succinylbenzoyl-CoA -> 1,4-Dihydroxy-2-naphthoyl-CoA + H2O in the cytosol. 1,4-dihydroxy-2-naphthoyl-CoA synthase, no gene assigned.

Fatty acid oxidation
- Gamma-butyrobetainyl-CoA + NAD+ <-> Crotonobetainyl-CoA + H+ + NADH in the cytosol. Butyrobetainyl-CoA conversion to crotonobetainyl-CoA, no gene assigned.

Tryptophan metabolism
- 2-Oxoglutarate + L-tryptophan <-> L-glutamate + Indolepyruvate in the cytosol. Tryptophan transaminase (EC 2.6.1.27), encoded by 479437.5.peg.1110.

Pyrimidine catabolism
- (S)-dihydroorotate + NAD+ -> H+ + NADH + Orotate in the cytosol. NAD dependent dihydoorotic acid dehydrogenase, encoded by 479437.5.1718_11.peg or 479437.5.1719_10.peg.